# Cardiolipin Biosynthesis CL(13:0/13:0/18:0/i-18:0) (PW308808)

Organism: Mus musculus
Category: Metabolic
Propagated by homology from PW226854

## Description
Cardiolipin (CL) is an important component of the inner mitochondrial membrane where it constitutes about 20% of the total lipid composition. It is essential for the optimal function of numerous enzymes that are involved in mitochondrial energy metabolism (Wikipedia). Cardiolipin biosynthesis occurs mainly in the mitochondria, but there also exists an alternative synthesis route for CDP-diacylglycerol that takes place in the endoplasmic reticulum. This second route may supplement this pathway. All membrane-localized enzymes are coloured dark green in the image. First, dihydroxyacetone phosphate (or glycerone phosphate) from glycolysis is used by the cytosolic enzyme glycerol-3-phosphate dehydrogenase [NAD(+)] to synthesize sn-glycerol 3-phosphate. Second, the mitochondrial outer membrane enzyme glycerol-3-phosphate acyltransferase esterifies an acyl-group to the sn-1 position of sn-glycerol 3-phosphate to form 1-acyl-sn-glycerol 3-phosphate (lysophosphatidic acid or LPA). Third, the enzyme 1-acyl-sn-glycerol-3-phosphate acyltransferase converts LPA into phosphatidic acid (PA or 1,2-diacyl-sn-glycerol 3-phosphate) by esterifying an acyl-group to the sn-2 position of the glycerol backbone. PA is then transferred to the inner mitochondrial membrane to continue cardiolipin synthesis. Fourth, magnesium-dependent phosphatidate cytidylyltransferase catalyzes the conversion of PA into CDP-diacylglycerol. Fifth, CDP-diacylglycerol--glycerol-3-phosphate 3-phosphatidyltransferase synthesizes phosphatidylglycerophosphate (PGP). Sixth, phosphatidylglycerophosphatase and protein-tyrosine phosphatase dephosphorylates PGP to form phosphatidylglycerol (PG). Last, cardiolipin synthase catalyzes the synthesis of cardiolipin by transferring a phosphatidyl group from a second CDP-diacylglycerol to PG. It requires a divalent metal cation cofactor.